A KEGG organism pathway
Organism: Pseudorhodoplanes sinuspersici (Prokaryotes > Bacteria > Alphaproteobacteria > Pseudorhodoplanes) (part 6 of 9)
Derived from the reference map by orthology, which does not show that the pathway is active here.

Reaction sequence 93 (genes listed for only part of it):
3. D-glycero-alpha-D-manno-Heptose 1,7-bisphosphate <=> D-glycero-alpha-D-manno-Heptose 1-phosphate. D-glycero-alpha-D-manno-Heptose 1,7-bisphosphate + H2O <=> D-glycero-alpha-D-manno-Heptose 1-phosphate + Orthophosphate (R09771, EC 3.1.3.83). Catalysed by D-glycero-D-manno-heptose 1,7-bisphosphate phosphatase: CAK95_17570.
4. D-glycero-alpha-D-manno-Heptose 1-phosphate <=> GDP-D-glycero-alpha-D-manno-heptose. Reaction R09772. No gene is listed for this step.

Reaction sequence 94 (genes listed for only part of it):
1. UDP-N-acetyl-alpha-D-glucosamine <=> UDP-N-acetyl-2-amino-2-deoxy-D-glucuronate. UDP-N-acetyl-alpha-D-glucosamine + 2 NAD+ + H2O <=> UDP-N-acetyl-2-amino-2-deoxy-D-glucuronate + 2 NADH + 2 H+ (R00421, EC 1.1.1.136). Catalysed by UDP-N-acetyl-D-glucosamine/UDP-N-acetyl-D-galactosamine dehydrogenase: CAK95_17740.
2. UDP-N-acetyl-2-amino-2-deoxy-D-glucuronate <=> UDP-N-acetyl-D-galactosaminuronic acid. Reaction R08706. No gene is listed for this step.
3. From the substrate of step 1: UDP-N-acetyl-alpha-D-glucosamine <=> UDP-N-acetyl-D-galactosamine. Reaction R00418. No gene is listed for this step.
4. UDP-N-acetyl-D-galactosamine <=> UDP-N-acetyl-D-galactosaminuronic acid. UDP-N-acetyl-D-galactosamine + 2 NAD+ + H2O <=> UDP-N-acetyl-D-galactosaminuronic acid + 2 NADH + 2 H+ (R06894, EC 1.1.1.-). Catalysed by UDP-N-acetyl-D-glucosamine/UDP-N-acetyl-D-galactosamine dehydrogenase: CAK95_17740.

Further reactions:
(25R)-3alpha,7alpha,12alpha-Trihydroxy-5beta-cholestan-26-oyl-CoA <=> (25S)-3alpha,7alpha,12alpha-Trihydroxy-5beta-cholestan-26-oyl-CoA (R08734, EC 5.1.99.4). Catalysed by alpha-methylacyl-CoA racemase: CAK95_23535, CAK95_28790.
(25R)-3alpha,7alpha-Dihydroxy-5beta-cholestanoyl-CoA <=> (25S)-3alpha,7alpha-Dihydroxy-5beta-cholestanoyl-CoA (R08739, EC 5.1.99.4). Catalysed by alpha-methylacyl-CoA racemase: CAK95_23535, CAK95_28790.
Catechol <=> 2-Hydroxymuconate semialdehyde. Catechol + Oxygen <=> 2-Hydroxymuconate semialdehyde (R00816, EC 1.13.11.2). Catalysed by catechol 2,3-dioxygenase: CAK95_20365.
2-Hydroxymuconate <=> gamma-Oxalocrotonate (R03966, EC 5.3.2.6). Catalysed by 4-oxalocrotonate tautomerase: CAK95_28225.
4-Methylcatechol <=> 2-Hydroxy-5-methyl-cis,cis-muconic semialdehyde. 4-Methylcatechol + Oxygen <=> 2-Hydroxy-5-methyl-cis,cis-muconic semialdehyde (R05295, EC 1.13.11.2). Catalysed by catechol 2,3-dioxygenase: CAK95_20365.
2-Hydroxy-5-methyl-cis,cis-muconate <=> 2-Oxo-5-methyl-cis-muconate (R05389, EC 5.3.2.6). Catalysed by 4-oxalocrotonate tautomerase: CAK95_28225.
2-Oxoglutarate <=> L-Glutamate. L-Glutamate + NADP+ + H2O <=> 2-Oxoglutarate + Ammonia + NADPH + H+ (R00248, EC 1.4.1.13). Catalysed by glutamate synthase (NADPH) large chain: CAK95_16425; glutamate synthase (NADPH) small chain: gltD (CAK95_16420).
5'-Methylthioadenosine <=> S-Methyl-5-thio-D-ribose 1-phosphate. 5'-Methylthioadenosine + Orthophosphate <=> Adenine + S-Methyl-5-thio-D-ribose 1-phosphate (R01402, EC 2.4.2.28). Catalysed by 5'-methylthioadenosine phosphorylase: CAK95_00550; purine-nucleoside/S-methyl-5'-thioadenosine phosphorylase / adenosine deaminase: CAK95_13495.
S-Methyl-5-thio-D-ribose 1-phosphate <=> S-Methyl-5-thio-D-ribulose 1-phosphate (R04420, EC 5.3.1.23). Catalysed by methylthioribose-1-phosphate isomerase: CAK95_06335.
Geranylgeranyl diphosphate <=> Prephytoene diphosphate. 2 Geranylgeranyl diphosphate <=> Diphosphate + Prephytoene diphosphate (R02065, EC 2.5.1.32). Catalysed by 15-cis-phytoene synthase: CAK95_23820.
Prephytoene diphosphate <=> 15-cis-Phytoene. Prephytoene diphosphate <=> Diphosphate + 15-cis-Phytoene (R04218, EC 2.5.1.32). Catalysed by 15-cis-phytoene synthase: CAK95_23820.
trans-Anhydromevalonate 5-phosphate <=> Isopentenyl phosphate. trans-Anhydromevalonate 5-phosphate <=> Isopentenyl phosphate + CO2 (R12895, EC 4.1.1.126). Catalysed by flavin prenyltransferase: CAK95_15040.
(5S,6S)-6-Amino-5-hydroxycyclohexa-1,3-diene-1-carboxylate <=> (1R,6S)-6-Amino-5-oxocyclohex-2-ene-1-carboxylate (R09707, EC 5.3.3.17). Catalysed by trans-2,3-dihydro-3-hydroxyanthranilate isomerase: CAK95_14770.
5-Methylphenazine-1-carboxylate <=> Pyocyanine. 5-Methylphenazine-1-carboxylate + NADH + Oxygen <=> Pyocyanine + NAD+ + CO2 + H2O (R11346, EC 1.14.13.218). Catalysed by 5-methylphenazine-1-carboxylate 1-monooxygenase: CAK95_08390, CAK95_09835.
5-Oxopentanoate <=> Glutarate. 5-Oxopentanoate + NAD+ + H2O <=> Glutarate + NADH + H+ (R02401, EC 1.2.1.20). Catalysed by succinate-semialdehyde dehydrogenase / glutarate-semialdehyde dehydrogenase: CAK95_06520, CAK95_08270.
Glutaryl-CoA <=> Crotonoyl-CoA. Glutaryl-CoA + Electron-transferring flavoprotein <=> Crotonoyl-CoA + Reduced electron-transferring flavoprotein + CO2 (R02488, EC 1.3.8.6). Catalysed by glutaryl-CoA dehydrogenase: CAK95_06355.
D-Lysine <=> 6-Amino-2-oxohexanoate (R13034). Catalysed by D-lysine oxidase: CAK95_20210.
Hydrogenobyrinate a,c diamide <=> Cob(II)yrinate a,c diamide. Hydrogenobyrinate a,c diamide + Cobalt ion + ATP + H2O <=> Cob(II)yrinate a,c diamide + Orthophosphate + ADP + H+ (R05227, EC 6.6.1.2). Catalysed by cobaltochelatase CobN: CAK95_19315; cobaltochelatase CobS: CAK95_10510; cobaltochelatase CobT: CAK95_10515.
alpha-D-Glucose 6-phosphate <=> beta-D-Glucose 6-phosphate (R02739, EC 5.3.1.9). Catalysed by glucose-6-phosphate isomerase: CAK95_13310.
2-Phosphoglycolate <=> Glycolate. 2-Phosphoglycolate + H2O <=> Glycolate + Orthophosphate (R01334, EC 3.1.3.18). Catalysed by phosphoglycolate phosphatase: CAK95_19900, CAK95_21480, CAK95_22120.
Glycolate + Oxygen <=> Glyoxylate + Hydrogen peroxide (R00475, EC 1.1.3.15). Catalysed by glycolate dehydrogenase FAD-linked subunit: CAK95_13700; glycolate dehydrogenase FAD-binding subunit: CAK95_13025; glycolate dehydrogenase iron-sulfur subunit: CAK95_13030.
Glyoxylate + L-Glutamate <=> 2-Oxoglutarate + Glycine. Glycine + 2-Oxoglutarate <=> Glyoxylate + L-Glutamate (R00372, EC 2.6.1.44). Catalysed by alanine-glyoxylate transaminase / serine-glyoxylate transaminase / serine-pyruvate transaminase: CAK95_09735.
Glyoxylate <=> Glycine. L-Alanine + Glyoxylate <=> Pyruvate + Glycine (R00369, EC 2.6.1.44). Catalysed by alanine-glyoxylate transaminase / serine-glyoxylate transaminase / serine-pyruvate transaminase: CAK95_09735.
Hydroxypyruvate <=> D-Glycerate. D-Glycerate + NADP+ <=> Hydroxypyruvate + NADPH + H+ (R01392, EC 1.1.1.79, 1.1.1.81). Catalysed by glyoxylate/hydroxypyruvate reductase: CAK95_16895.
Glycine <=> Ammonia. Glycine + Tetrahydrofolate + NAD+ <=> 5,10-Methylenetetrahydrofolate + Ammonia + CO2 + NADH + H+ (R01221, EC 1.4.1.27). Catalysed by dihydrolipoyl dehydrogenase: CAK95_07450, CAK95_23155.
Demethylmenaquinol <=> Menaquinol. Demethylmenaquinol + S-Adenosyl-L-methionine <=> Menaquinol + S-Adenosyl-L-homocysteine (R09736, EC 2.1.1.163). Catalysed by demethylmenaquinone methyltransferase / 2-methoxy-6-polyprenyl-1,4-benzoquinol methylase: CAK95_11035.
Xylitol <=> D-Xylulose. Xylitol + NAD+ <=> D-Xylulose + NADH + H+ (R01896, EC 1.1.1.14). Catalysed by L-iditol 2-dehydrogenase: CAK95_10045.
Cob(II)yrinate a,c diamide <=> Adenosyl cobyrinate a,c diamide. 2 ATP + 2 Cob(II)yrinate a,c diamide + [Reduced NADPH---hemoprotein reductase] <=> 2 Triphosphate + 2 Adenosyl cobyrinate a,c diamide + [Oxidized NADPH---hemoprotein reductase] (R12184, EC 2.5.1.17). Catalysed by cob(I)alamin adenosyltransferase: CAK95_11915.
Coproporphyrin III <=> Fe-coproporphyrin III. Fe-coproporphyrin III + 2 H+ <=> Coproporphyrin III + Fe2+ (R11329, EC 4.99.1.9). Catalysed by protoporphyrin/coproporphyrin ferrochelatase: CAK95_16395.
(Z)-But-2-ene-1,2,3-tricarboxylate <=> (2S,3R)-3-Hydroxybutane-1,2,3-tricarboxylate. (2S,3R)-3-Hydroxybutane-1,2,3-tricarboxylate <=> (Z)-But-2-ene-1,2,3-tricarboxylate + H2O (R04425, EC 4.2.1.99). Catalysed by aconitate hydratase A / 2-methylisocitrate dehydratase: CAK95_07545.
Oxaloacetate <=> L-Aspartate. L-Aspartate + 2-Oxoglutarate <=> Oxaloacetate + L-Glutamate (R00355, EC 2.6.1.1). Catalysed by aspartate aminotransferase: CAK95_16380.
Benzoate <=> (1R,6S)-1,6-Dihydroxycyclohexa-2,4-diene-1-carboxylate. Benzoate + NADH + H+ + Oxygen <=> (1R,6S)-1,6-Dihydroxycyclohexa-2,4-diene-1-carboxylate + NAD+ (R05621, EC 1.14.12.10). Catalysed by benzoate/toluate 1,2-dioxygenase subunit beta: CAK95_27525.
Toluate <=> cis-1,2-Dihydroxy-4-methylcyclohexa-3,5-diene-1-carboxylate. Toluate + Oxygen + NADH + H+ <=> cis-1,2-Dihydroxy-4-methylcyclohexa-3,5-diene-1-carboxylate + NAD+ (R05290, EC 1.14.12.-). Catalysed by benzoate/toluate 1,2-dioxygenase subunit beta: CAK95_27525.
o-Toluate <=> 1,2-Dihydroxy-6-methylcyclohexa-3,5-dienecarboxylate. o-Toluate + Oxygen + NADH + H+ <=> 1,2-Dihydroxy-6-methylcyclohexa-3,5-dienecarboxylate + NAD+ (R05428, EC 1.14.12.-). Catalysed by benzoate/toluate 1,2-dioxygenase subunit beta: CAK95_27525.
m-Methylbenzoate <=> 1,6-Dihydroxy-5-methylcyclohexa-2,4-dienecarboxylate. m-Methylbenzoate + NADH + Oxygen + H+ <=> 1,6-Dihydroxy-5-methylcyclohexa-2,4-dienecarboxylate + NAD+ (R05665, EC 1.14.12.-). Catalysed by benzoate/toluate 1,2-dioxygenase subunit beta: CAK95_27525.
Glycine <=> 5-Aminolevulinate. Succinyl-CoA + Glycine <=> 5-Aminolevulinate + CoA + CO2 (R00830, EC 2.3.1.37). Catalysed by 5-aminolevulinate synthase: CAK95_05360.
N-Acetyl-L-citrulline <=> L-Citrulline. N-Acetyl-L-citrulline + H2O <=> Acetate + L-Citrulline (R09107, EC 3.5.1.16). Catalysed by acetylornithine deacetylase: CAK95_16845.
Anthraniloyl-CoA <=> 2-Methylquinolin-4-ol. Anthraniloyl-CoA + 2 Malonyl-CoA <=> 2-Methylquinolin-4-ol + 3 CO2 + 3 CoA (R12049, EC 2.3.1.-). Catalysed by acyl carrier protein: CAK95_25855.
Indoleglycerol phosphate <=> Indole. Indoleglycerol phosphate <=> Indole + D-Glyceraldehyde 3-phosphate (R02340, EC 4.2.1.20). Catalysed by tryptophan synthase alpha chain: CAK95_10950; tryptophan synthase beta chain: CAK95_10945.
Acetate <=> Acetyl-CoA. ATP + Acetate + CoA <=> AMP + Diphosphate + Acetyl-CoA (R00235, EC 6.2.1.1). Catalysed by acetyl-CoA synthetase: CAK95_08445.
L-Gulonate <=> L-Gulono-1,4-lactone. L-Gulono-1,4-lactone + H2O <=> L-Gulonate (R02933, EC 3.1.1.17). Catalysed by gluconolactonase: CAK95_00840.
2-Amino-3-carboxymuconate semialdehyde <=> 2-Aminomuconate semialdehyde. 2-Amino-3-carboxymuconate semialdehyde <=> 2-Aminomuconate semialdehyde + CO2 (R04323, EC 4.1.1.45). Catalysed by aminocarboxymuconate-semialdehyde decarboxylase: CAK95_00835, CAK95_07230, CAK95_10085, CAK95_10615, CAK95_14235, CAK95_28840.
5,10-Methylenetetrahydrofolate <=> 5-Methyltetrahydrofolate. 5-Methyltetrahydrofolate + NAD+ <=> 5,10-Methylenetetrahydrofolate + NADH + H+ (R07168, EC 1.5.1.54). Catalysed by methylenetetrahydrofolate reductase (NADH): CAK95_01845, CAK95_15955, CAK95_28485.
Thiamin monophosphate <=> Thiamine. Thiamin monophosphate + H2O <=> Thiamine + Orthophosphate (R02135, EC 3.1.3.1). Catalysed by alkaline phosphatase: CAK95_07925.
L-Threonine <=> 2-Oxobutanoate. L-Threonine <=> 2-Oxobutanoate + Ammonia (R00996, EC 4.3.1.19). Catalysed by threonine dehydratase: CAK95_17950, CAK95_22360.
L-Serine <=> O-Acetyl-L-serine. L-Serine + Acetyl-CoA <=> O-Acetyl-L-serine + CoA (R00586, EC 2.3.1.30). Catalysed by serine O-acetyltransferase: CAK95_20680.
(2R)-3-Sulfolactate <=> 3-Sulfopyruvate. (2R)-3-Sulfolactate + NAD+ <=> 3-Sulfopyruvate + NADH + H+ (R07136, EC 1.1.1.337, 1.1.1.37). Catalysed by malate dehydrogenase: CAK95_07480; L-2-hydroxycarboxylate dehydrogenase (NAD+): CAK95_00810.
3-Sulfopyruvate <=> Sulfoacetaldehyde. 3-Sulfopyruvate <=> Sulfoacetaldehyde + CO2 (R05774, EC 4.1.1.79). Catalysed by sulfopyruvate decarboxylase subunit alpha: CAK95_02705; sulfopyruvate decarboxylase subunit beta: CAK95_02700.
L-Aspartate 4-semialdehyde <=> L-2,4-Diaminobutanoate. L-Glutamate + L-Aspartate 4-semialdehyde <=> 2-Oxoglutarate + L-2,4-Diaminobutanoate (R06977, EC 2.6.1.76). Catalysed by diaminobutyrate-2-oxoglutarate transaminase: CAK95_03665.
3-Oxopropanoate <=> Acetyl-CoA. 3-Oxopropanoate + CoA + NAD+ <=> Acetyl-CoA + CO2 + NADH + H+ (R00705, EC 1.2.1.18, 1.2.1.27). Catalysed by malonate-semialdehyde dehydrogenase (acetylating) / methylmalonate-semialdehyde dehydrogenase: CAK95_20075.
3-Oxopropanoate <=> Acetyl-CoA. 3-Oxopropanoate + CoA + NADP+ <=> Acetyl-CoA + CO2 + NADPH + H+ (R00706, EC 1.2.1.18). Catalysed by malonate-semialdehyde dehydrogenase (acetylating) / methylmalonate-semialdehyde dehydrogenase: CAK95_20075.
Uracil <=> (Z)-3-Ureidoacrylate peracid. Uracil + Reduced FMN + Oxygen <=> (Z)-3-Ureidoacrylate peracid + FMN (R09936, EC 1.14.99.46). Catalysed by flavin reductase: CAK95_10080.
(Z)-3-Ureidoacrylate peracid <=> (Z)-3-Peroxyaminoacrylate. (Z)-3-Ureidoacrylate peracid + H2O <=> (Z)-3-Peroxyaminoacrylate + Carbamate (R09947, EC 3.5.1.110). Catalysed by ureidoacrylate peracid hydrolase: CAK95_12490.
8-Amino-7-(carboxyamino)nonanoate <=> Dethiobiotin. 8-Amino-7-(carboxyamino)nonanoate + ATP <=> Dethiobiotin + ADP + Orthophosphate (R12934, EC 6.3.3.3). Catalysed by dethiobiotin synthetase: CAK95_12810.
D-Glucose 1-phosphate <=> CDP-glucose. CTP + D-Glucose 1-phosphate <=> Diphosphate + CDP-glucose (R00956, EC 2.7.7.33). Catalysed by glucose-1-phosphate cytidylyltransferase: CAK95_10750.
CDP-4-dehydro-6-deoxy-D-glucose <=> CDP-4-dehydro-3,6-dideoxy-D-glucose. CDP-4-dehydro-3,6-dideoxy-D-glucose + NAD+ + H2O <=> CDP-4-dehydro-6-deoxy-D-glucose + NADH + H+ (R03391, EC 1.17.1.1). Catalysed by CDP-4-dehydro-6-deoxyglucose reductase, E3: CAK95_12465.
CDP-4-dehydro-6-deoxy-D-glucose <=> CDP-4-dehydro-3,6-dideoxy-D-glucose. CDP-4-dehydro-3,6-dideoxy-D-glucose + NADP+ + H2O <=> CDP-4-dehydro-6-deoxy-D-glucose + NADPH + H+ (R03392, EC 1.17.1.1). Catalysed by CDP-4-dehydro-6-deoxyglucose reductase, E3: CAK95_12465.
L-Histidine <=> Hercynine. L-Histidine + 3 S-Adenosyl-L-methionine + H+ <=> Hercynine + 3 S-Adenosyl-L-homocysteine (R01169, EC 2.1.1.44). Catalysed by L-histidine Nalpha-methyltransferase: CAK95_00200.
UDP-2-acetamido-2-deoxy-alpha-D-ribo-hex-3-uluronate <=> UDP-2-acetamido-3-amino-2,3-dideoxy-alpha-D-glucuronate. UDP-2-acetamido-2-deoxy-alpha-D-ribo-hex-3-uluronate + L-Glutamate <=> UDP-2-acetamido-3-amino-2,3-dideoxy-alpha-D-glucuronate + 2-Oxoglutarate (R10141, EC 2.6.1.98). Catalysed by UDP-2-acetamido-2-deoxy-ribo-hexuluronate aminotransferase: CAK95_17765.
1D-myo-Inositol 3-phosphate <=> myo-Inositol. 1D-myo-Inositol 3-phosphate + H2O <=> myo-Inositol + Orthophosphate (R01187, EC 3.1.3.25). Catalysed by myo-inositol-1(or 4)-monophosphatase: CAK95_04180, CAK95_13400.
L-Arginine <=> Guanidinoacetate. L-Arginine + Glycine <=> L-Ornithine + Guanidinoacetate (R00565, EC 2.1.4.1). Catalysed by glycine amidinotransferase: CAK95_06395.
Dihydrolipoylprotein <=> Lipoylprotein. Dihydrolipoylprotein + NAD+ <=> Lipoylprotein + NADH + H+ (R03815, EC 1.8.1.4). Catalysed by dihydrolipoyl dehydrogenase: CAK95_07450, CAK95_23155.
UDP-alpha-D-galactose <=> UDP-glucose. UDP-glucose <=> UDP-alpha-D-galactose (R00291, EC 5.1.3.2). Catalysed by UDP-glucose 4-epimerase: CAK95_17530.
1-Acyl-sn-glycerol 3-phosphate <=> Phosphatidate. Phosphatidate + CoA <=> 1-Acyl-sn-glycerol 3-phosphate + Acyl-CoA (R02241, EC 2.3.1.51). Catalysed by 1-acyl-sn-glycerol-3-phosphate acyltransferase: CAK95_12110.
Prephenate <=> Phenylpyruvate. Prephenate <=> Phenylpyruvate + H2O + CO2 (R01373, EC 4.2.1.51). Catalysed by prephenate dehydratase: CAK95_06725.
Phenylpyruvate <=> L-Phenylalanine. L-Phenylalanine + 2-Oxoglutarate <=> Phenylpyruvate + L-Glutamate (R00694, EC 2.6.1.1, 2.6.1.9). Catalysed by aspartate aminotransferase: CAK95_16380; histidinol-phosphate aminotransferase: CAK95_12130.
Prephenate <=> 3-(4-Hydroxyphenyl)pyruvate. Prephenate + NAD+ <=> 3-(4-Hydroxyphenyl)pyruvate + CO2 + NADH + H+ (R01728, EC 1.3.1.12). Catalysed by cyclohexadieny/prephenate dehydrogenase: CAK95_12125.
Succinate semialdehyde <=> Succinate. Succinate semialdehyde + NAD+ + H2O <=> Succinate + NADH + H+ (R00713, EC 1.2.1.16). Catalysed by succinate-semialdehyde dehydrogenase / glutarate-semialdehyde dehydrogenase: CAK95_06520, CAK95_08270.
Succinate semialdehyde <=> Succinate. Succinate semialdehyde + NADP+ + H2O <=> Succinate + NADPH + H+ (R00714, EC 1.2.1.16, 1.2.1.79). Catalysed by succinate-semialdehyde dehydrogenase / glutarate-semialdehyde dehydrogenase: CAK95_06520, CAK95_08270.
L-Arogenate <=> L-Tyrosine. L-Arogenate + NAD+ <=> L-Tyrosine + CO2 + NADH + H+ (R00732, EC 1.3.1.43). Catalysed by cyclohexadieny/prephenate dehydrogenase: CAK95_12125.
L-Arogenate <=> L-Phenylalanine. L-Arogenate <=> L-Phenylalanine + H2O + CO2 (R00691, EC 4.2.1.51). Catalysed by prephenate dehydratase: CAK95_06725.
L-Ornithine <=> Putrescine. L-Ornithine <=> Putrescine + CO2 (R00670, EC 4.1.1.17). Catalysed by ornithine decarboxylase: CAK95_12915.
Betaine aldehyde <=> Betaine. Betaine aldehyde + NAD+ + H2O <=> Betaine + NADH + 2 H+ (R02565, EC 1.2.1.8). Catalysed by betaine-aldehyde dehydrogenase: CAK95_02290, CAK95_03295, CAK95_05985, CAK95_11360.
Betaine aldehyde <=> Betaine. Betaine aldehyde + NADP+ + H2O <=> Betaine + NADPH + 2 H+ (R02566, EC 1.2.1.8). Catalysed by betaine-aldehyde dehydrogenase: CAK95_02290, CAK95_03295, CAK95_05985, CAK95_11360.
D-Glucose 1-phosphate <=> D-Glucose 6-phosphate (R08639, EC 5.4.2.2). Catalysed by phosphomannomutase / phosphoglucomutase: CAK95_06730.
Thiosulfate <=> Tetrathionate. 2 Thiosulfate + 2 Ferricytochrome c <=> Tetrathionate + 2 Ferrocytochrome c (R00029, EC 1.8.2.2). Catalysed by thiosulfate dehydrogenase: CAK95_18590.
Hexadecanoic acid <=> Palmitoyl-CoA. ATP + Hexadecanoic acid + CoA <=> AMP + Palmitoyl-CoA + Diphosphate (R01280, EC 6.2.1.3). Catalysed by long-chain-fatty-acid---CoA ligase: CAK95_08350, CAK95_11520, CAK95_12980, CAK95_16010, CAK95_28625.
Ubiquinone + NADH + H+ => Ubiquinol + NAD+. Ubiquinone + NADH + H+ + 4 H+ <=> Ubiquinol + NAD+ + 4 H+ (R11945, EC 7.1.1.2). Catalysed by NADH-quinone oxidoreductase subunit E: CAK95_22815; NADH-quinone oxidoreductase subunit F: CAK95_22820; NADH-quinone oxidoreductase subunit G: CAK95_22825; NADH-quinone oxidoreductase subunit H: CAK95_22830; NADH-quinone oxidoreductase subunit I: CAK95_22835; NADH-quinone oxidoreductase subunit J: CAK95_22840; NADH-quinone oxidoreductase subunit K: CAK95_22845; NADH-quinone oxidoreductase subunit L: CAK95_22850; NADH-quinone oxidoreductase subunit M: CAK95_22855; NADH-quinone oxidoreductase subunit N: CAK95_22860.
D-Ribose 5-phosphate <=> 5-Phospho-alpha-D-ribose 1-diphosphate. ATP + D-Ribose 5-phosphate <=> AMP + 5-Phospho-alpha-D-ribose 1-diphosphate (R01049, EC 2.7.6.1). Catalysed by ribose-phosphate pyrophosphokinase: CAK95_13505.
Thiosulfate <=> Sulfate. Thiosulfate + 5 H2O + 8 Ferricytochrome c <=> 2 Sulfate + 8 Ferrocytochrome c + 10 H+ (R10151). Catalysed by L-cysteine S-thiosulfotransferase: CAK95_14975, CAK95_23415; L-cysteine S-thiosulfotransferase: CAK95_14990, CAK95_23410; S-sulfosulfanyl-L-cysteine sulfohydrolase: CAK95_23430; sulfane dehydrogenase subunit SoxC: CAK95_23435; sulfur-oxidizing protein SoxY: CAK95_14985, CAK95_23420; sulfur-oxidizing protein SoxZ: CAK95_14980, CAK95_23425.
Anthranilate <=> Catechol. Anthranilate + Oxygen + NADH + H+ <=> Catechol + Ammonia + CO2 + NAD+ (R00823, EC 1.14.12.1). Catalysed by anthranilate 1,2-dioxygenase large subunit: CAK95_02105; anthranilate 1,2-dioxygenase small subunit: CAK95_02100, CAK95_25460.
Anthranilate <=> Catechol. Anthranilate + Oxygen + NADPH + H+ <=> Catechol + Ammonia + CO2 + NADP+ (R00825, EC 1.14.12.1). Catalysed by anthranilate 1,2-dioxygenase large subunit: CAK95_02105; anthranilate 1,2-dioxygenase small subunit: CAK95_02100, CAK95_25460.
2-Oxoadipate <=> Glutaryl-CoA. 2-Oxoadipate + CoA + NAD+ <=> Glutaryl-CoA + CO2 + NADH + H+ (R01933, EC 1.2.1.-). Catalysed by dihydrolipoyl dehydrogenase: CAK95_07450, CAK95_23155; 2-oxoglutarate dehydrogenase E2 component (dihydrolipoamide succinyltransferase): CAK95_07455.
Malonyl-[acyl-carrier protein] + Hexadecanoyl-[acp] <=> 3-Oxostearoyl-[acp]. Hexadecanoyl-[acp] + Malonyl-[acyl-carrier protein] <=> 3-Oxostearoyl-[acp] + Acyl-carrier protein + CO2 (R07762, EC 2.3.1.179, 2.3.1.41). Catalysed by 3-oxoacyl-[acyl-carrier-protein] synthase I: CAK95_09095; 3-oxoacyl-[acyl-carrier-protein] synthase II: CAK95_20135, CAK95_20140, CAK95_25850.
3-Oxostearoyl-[acp] <=> (3R)-3-Hydroxyoctadecanoyl-[acyl-carrier protein]. 3-Oxostearoyl-[acp] + NADPH + H+ <=> (3R)-3-Hydroxyoctadecanoyl-[acyl-carrier protein] + NADP+ (R07763, EC 1.1.1.100). Catalysed by 3-oxoacyl-[acyl-carrier protein] reductase: CAK95_01565, CAK95_05190, CAK95_09925, CAK95_17065, CAK95_17930, CAK95_25860, CAK95_28230, CAK95_28320.
(3R)-3-Hydroxyoctadecanoyl-[acyl-carrier protein] <=> (2E)-Octadecenoyl-[acp]. (3R)-3-Hydroxyoctadecanoyl-[acyl-carrier protein] <=> (2E)-Octadecenoyl-[acp] + H2O (R07764, EC 2.3.1.-, 4.2.1.-). Catalysed by 3-hydroxyacyl-[acyl-carrier-protein] dehydratase: CAK95_20145, CAK95_22970.
(2E)-Octadecenoyl-[acp] <=> Octadecanoyl-[acyl-carrier protein]. (2E)-Octadecenoyl-[acp] + NADH + H+ <=> Octadecanoyl-[acyl-carrier protein] + NAD+ (R07765, EC 1.3.1.9). Catalysed by enoyl-[acyl-carrier protein] reductase I: CAK95_09105, CAK95_15865.
Retinol <=> Retinal. Retinol + NAD+ <=> Retinal + NADH + H+ (R02124, EC 1.1.1.1). Catalysed by S-(hydroxymethyl)glutathione dehydrogenase / alcohol dehydrogenase: CAK95_21630; alcohol dehydrogenase, propanol-preferring: CAK95_06250, CAK95_27295.
CoA <=> Acyl-carrier protein. CoA + Apo-[acyl-carrier protein] <=> Adenosine 3',5'-bisphosphate + Acyl-carrier protein (R01625, EC 2.7.8.7). Catalysed by holo-[acyl-carrier protein] synthase: CAK95_22310.
Pantetheine 4'-phosphate <=> Dephospho-CoA. Dephospho-CoA + H2O <=> Pantetheine 4'-phosphate + AMP (R03036, EC 3.6.1.9). Catalysed by nucleoside triphosphate diphosphatase: CAK95_23250.
Acetyl-CoA <=> Malonyl-CoA. Malonyl-CoA <=> Acetyl-CoA + CO2 (R00233, EC 4.1.1.9). Catalysed by malonyl-CoA decarboxylase: CAK95_13665.
Acetoacetyl-CoA <=> Acetoacetate. ATP + Acetoacetate + CoA <=> AMP + Diphosphate + Acetoacetyl-CoA (R01357, EC 6.2.1.16). Catalysed by acetoacetyl-CoA synthetase: CAK95_03805.
Acetoacetyl-CoA <=> (S)-3-Hydroxybutanoyl-CoA. (S)-3-Hydroxybutanoyl-CoA + NADP+ <=> Acetoacetyl-CoA + NADPH + H+ (R01976, EC 1.1.1.157). Catalysed by 3-hydroxybutyryl-CoA dehydrogenase: CAK95_11930, CAK95_17035, CAK95_27040.
(S)-3-Hydroxybutanoyl-CoA <=> (R)-3-Hydroxybutanoyl-CoA (R03276, EC 5.1.2.3). Catalysed by 3-hydroxyacyl-CoA dehydrogenase / enoyl-CoA hydratase / 3-hydroxybutyryl-CoA epimerase: CAK95_05575, CAK95_11485.
(R)-3-Hydroxybutanoyl-CoA <=> Poly-beta-hydroxybutyrate. n (R)-3-Hydroxybutanoyl-CoA <=> Poly-beta-hydroxybutyrate + n CoA (R04254, EC 2.3.1.304). Catalysed by poly[(R)-3-hydroxyalkanoate] polymerase subunit PhaC: CAK95_16760, CAK95_24760.
Poly-beta-hydroxybutyrate <=> (R)-3-((R)-3-Hydroxybutanoyloxy)butanoate. Poly-beta-hydroxybutyrate + H2O <=> Poly[(R)-3-hydroxybutanoate]x + (R)-3-((R)-3-Hydroxybutanoyloxy)butanoate (R05118, EC 3.1.1.75). Catalysed by poly(3-hydroxybutyrate) depolymerase: CAK95_06305, CAK95_25145.
3-Oxopropanoate <=> beta-Alanine. L-Alanine + 3-Oxopropanoate <=> Pyruvate + beta-Alanine (R00907, EC 2.6.1.18). Catalysed by beta-alanine--pyruvate transaminase: CAK95_13245.
Propanoyl-CoA <=> Propanoyl phosphate. Propanoyl-CoA + Orthophosphate <=> Propanoyl phosphate + CoA (R00921, EC 2.3.1.8). Catalysed by phosphate acetyltransferase: CAK95_16755.
Methylmalonate <=> (R)-Methylmalonyl-CoA. Methylmalonate + CoA + ATP <=> (R)-Methylmalonyl-CoA + AMP + Diphosphate (R03383, EC 6.2.1.-). Catalysed by malonyl-CoA/methylmalonyl-CoA synthetase: CAK95_13670.
2-Chloro-3-oxoadipate <=> 2,5-Dichloro-4-oxohex-2-enedioate. 2,5-Dichloro-4-oxohex-2-enedioate + 2 NADH + 2 H+ <=> 2-Chloro-3-oxoadipate + Hydrochloric acid + 2 NAD+ (R06848, EC 1.3.1.32). Catalysed by maleylacetate reductase: CAK95_04580.
L-Glutamate <=> L-Glutamine. L-Glutamine + H2O <=> L-Glutamate + Ammonia (R00256, EC 3.5.1.2, 6.3.5.5). Catalysed by glutaminase: CAK95_21875, CAK95_26340; carbamoyl-phosphate synthase large subunit: CAK95_13780; carbamoyl-phosphate synthase small subunit: CAK95_13820; phosphoribosylformylglycinamidine synthase subunit PurQ / glutaminase: CAK95_26475.
L-Glutamate <=> D-Glutamate (R00260, EC 5.1.1.3). Catalysed by glutamate racemase: CAK95_26415.
2-Oxoglutarate <=> L-Glutamate. 2 L-Glutamate + NADP+ <=> L-Glutamine + 2-Oxoglutarate + NADPH + H+ (R00114, EC 1.4.1.13). Catalysed by glutamate synthase (NADPH) large chain: CAK95_16425; glutamate synthase (NADPH) small chain: gltD.
L-Glutamate <=> (S)-1-Pyrroline-5-carboxylate. (S)-1-Pyrroline-5-carboxylate + NAD+ + 2 H2O <=> L-Glutamate + NADH + H+ (R00707, EC 1.2.1.88). Catalysed by RHH-type transcriptional regulator, proline utilization regulon repressor / proline dehydrogenase / delta 1-pyrroline-5-carboxylate dehydrogenase: CAK95_04680.
2-Oxoglutarate <=> L-Glutamate. L-Glutamate + NAD+ + H2O <=> 2-Oxoglutarate + Ammonia + NADH + H+ (R00243, EC 1.4.1.2). Catalysed by glutamate dehydrogenase: CAK95_08475.
Glyoxylate <=> Glycolate. Glycolate + NADP+ <=> Glyoxylate + NADPH + H+ (R00465, EC 1.1.1.79). Catalysed by glyoxylate/hydroxypyruvate reductase: CAK95_16895.
(4R)-4-Hydroxy-2-oxoglutarate <=> L-erythro-4-Hydroxyglutamate. L-erythro-4-Hydroxyglutamate + 2-Oxoglutarate <=> (4R)-4-Hydroxy-2-oxoglutarate + L-Glutamate (R05052, EC 2.6.1.1). Catalysed by aspartate aminotransferase: CAK95_16380.
L-erythro-4-Hydroxyglutamate <=> L-1-Pyrroline-3-hydroxy-5-carboxylate. L-1-Pyrroline-3-hydroxy-5-carboxylate + NAD+ + 2 H2O <=> L-erythro-4-Hydroxyglutamate + NADH + H+ (R04444, EC 1.2.1.88). Catalysed by RHH-type transcriptional regulator, proline utilization regulon repressor / proline dehydrogenase / delta 1-pyrroline-5-carboxylate dehydrogenase: CAK95_04680.
L-erythro-4-Hydroxyglutamate <=> L-1-Pyrroline-3-hydroxy-5-carboxylate. L-1-Pyrroline-3-hydroxy-5-carboxylate + NADP+ + 2 H2O <=> L-erythro-4-Hydroxyglutamate + NADPH + H+ (R04445, EC 1.2.1.88). Catalysed by RHH-type transcriptional regulator, proline utilization regulon repressor / proline dehydrogenase / delta 1-pyrroline-5-carboxylate dehydrogenase: CAK95_04680.
L-erythro-4-Hydroxyglutamate <=> L-4-Hydroxyglutamate semialdehyde. L-erythro-4-Hydroxyglutamate + NADH + H+ <=> L-4-Hydroxyglutamate semialdehyde + NAD+ + H2O (R05051, EC 1.2.1.88). Catalysed by RHH-type transcriptional regulator, proline utilization regulon repressor / proline dehydrogenase / delta 1-pyrroline-5-carboxylate dehydrogenase: CAK95_04680.
(4R)-4-Hydroxy-2-oxoglutarate <=> L-erythro-4-Hydroxyglutamate. D-Aspartate + (4R)-4-Hydroxy-2-oxoglutarate <=> Oxaloacetate + L-erythro-4-Hydroxyglutamate (R05053, EC 2.6.1.21). Catalysed by D-alanine transaminase: CAK95_23235.
Glyoxylate <=> Glycolate. Glycolate + Acceptor <=> Glyoxylate + Reduced acceptor (R00476, EC 1.1.99.14). Catalysed by glycolate dehydrogenase FAD-linked subunit: CAK95_13700; glycolate dehydrogenase FAD-binding subunit: CAK95_13025; glycolate dehydrogenase iron-sulfur subunit: CAK95_13030.
L-Serine + Glyoxylate <=> Glycine + Hydroxypyruvate. L-Serine + Pyruvate <=> Hydroxypyruvate + L-Alanine (R00585, EC 2.6.1.51). Catalysed by alanine-glyoxylate transaminase / serine-glyoxylate transaminase / serine-pyruvate transaminase: CAK95_09735.
Pyridoxine <=> Pyridoxine phosphate. ATP + Pyridoxine <=> ADP + Pyridoxine phosphate (R01909, EC 2.7.1.35). Catalysed by pyridoxine kinase: CAK95_14765.

This pathway is Metabolic pathways - Pseudorhodoplanes sinuspersici.
KEGG pathway psin01100
